One subsystem of Gut microbiome atlas model msp_0340, a genome-scale metabolic model of [Clostridium] leptum (metagenomic species pangenome msp_0340): 17 reactions.
The model file names no subsystems; reactions are grouped by the subsystem or pathway that their identifiers have in BiGG, VMH, KEGG or MetaCyc, so a group may be only a fragment of its pathway.

1. L-2-Aminoadipate:2-oxoglutarate aminotransferase, EC 2.6.1.39
   2-Oxoglutarate + L-2-Aminoadipate <-> L-Glutamate + 2-Oxoadipate  (cytosol)

2. Acetyl-L,L-diaminopimelate aminotransferase, EC 2.6.1.-
   2-Oxoglutarate + N-acetyl-LL-2,6-diaminopimelate <-> L-Glutamate + L-2-Acetamido-6-oxopimelate  (cytosol)

3. N-Succinyl-L-2,6-diaminoheptanedioate:2-ocoglytarate, EC 2.6.1.17
   2-Oxoglutarate + N-Succinyl-L-2,6-diaminopimelate <-> L-Glutamate + N-Succinyl-L-2-amino-6-oxopimelate  (cytosol)

4. Succinyl-CoA:2,3,4,5-tetrahydropyridine-2,6-dicarboxylate, EC 2.3.1.117
   CoA + N-Succinyl-L-2-amino-6-oxopimelate -> H2O + Succinyl-CoA + tetrahydrodipicolinate  (cytosol)

5. 2,3,4,5-Tetrahydrodipicolinate:NAD+ oxidoreductase, EC 1.3.1.26
   NAD + tetrahydrodipicolinate <-> NADH + H+ + Dihydrodipicolinate  (cytosol)

6. 2,3,4,5-Tetrahydrodipicolinate:NADP+ oxidoreductase, EC 1.3.1.26
   NADP + tetrahydrodipicolinate <-> NADPH + H+ + Dihydrodipicolinate  (cytosol)

7. Acetyl-CoA:L-2,3,4,5-tetrahydrodipicolinate N2-acetyltransferase, EC 2.3.1.89
   H2O + Acetyl-CoA + tetrahydrodipicolinate <-> CoA + L-2-Acetamido-6-oxopimelate  (cytosol)

8. N6-Acetyl-LL-2,6-diaminoheptanedioate amidohydrolase, EC 3.5.1.47
   H2O + N-acetyl-LL-2,6-diaminopimelate -> Acetate + LL-2,6-Diaminopimelate  (cytosol)

9. N-Succinyl-LL-2,6-diaminoheptanedioate amidohydrolase, EC 3.5.1.18
   H2O + N-Succinyl-L-2,6-diaminopimelate <-> Succinate + LL-2,6-Diaminopimelate  (cytosol)

10. LL-2,6-Diaminoheptanedioate 2-epimerase, EC 5.1.1.7
   LL-2,6-Diaminopimelate <-> meso-2,6-Diaminopimelate  (cytosol)

11. meso-2,6-Diaminoheptanedioate carboxy-lyase, EC 4.1.1.20
   H+ + meso-2,6-Diaminopimelate -> CO2 + L-Lysine  (cytosol)

12. N6-(L-1,3-Dicarboxypropyl)-L-lysine:NAD+ oxidoreductase, EC 1.5.1.7
   NADH + 2-Oxoglutarate + L-Lysine + H+ -> H2O + NAD + Saccharopine  (cytosol)

13. UDP-N-acetylmuramoyl-L-alanyl-D-glutamate:meso-2,6-, EC 6.3.2.13
   ATP + meso-2,6-Diaminopimelate + UDP-N-acetylmuramoyl-L-alanyl-D-glutamate -> ADP + Phosphate + H+ + UDP-N-acetylmuramoyl-L-alanyl-D-gamma-glutamyl-meso-2-6-diaminopimelate  (cytosol)

14. UDP-N-acetylmuramoyl-L-alanyl-D-glutamyl-meso-2,6-, EC 6.3.2.10, 6.3.2.15
   ATP + Ala-Ala + UDP-N-acetylmuramoyl-L-alanyl-D-gamma-glutamyl-meso-2-6-diaminopimelate -> ADP + Phosphate + H+ + UDP-N-acetylmuramoyl-L-alanyl-D-glutamyl-6-carboxy-L-lysyl-D-alanyl- D-alanine  (cytosol)

15. LL-2,6-diaminoheptanedioate:2-oxoglutarate aminotransferase, EC 2.6.1.83
   2-Oxoglutarate + LL-2,6-Diaminopimelate -> H2O + L-Glutamate + H+ + tetrahydrodipicolinate  (cytosol)

16. 2-Hydroxybutane-1,2,4-tricarboxylate hydro-lyase, EC 4.2.1.36, 4.2.1.79
   Homocitrate <-> H2O + cis-Homoaconitate  (cytosol)

17. Homoisocitrate hydro-lyase, EC 4.2.1.36
   Homoisocitrate <-> H2O + cis-Homoaconitate  (cytosol)

Subsystem: Lysine biosynthesis